Nicotinate and nicotinamide metabolism in Chlamydophila psittaci (strain RD1)
Subsystem of Path2Models BMID000000142291, a genome-scale metabolic model of Chlamydophila psittaci (strain RD1). It holds 2 reactions and 1 gene.
The model assigns no subsystems; reactions are grouped by the KEGG pathway of their KEGG reaction, so a group may be only a fragment of its pathway. Arrows are two-way because the pipeline did not curate directions.

reaction | equation | compartment | EC | gene rule | PMID
Nicotinate D-ribonucleotide phosphohydrolase | nicotinate beta-D-ribonucleotide + H2O ⇌ beta-D-ribosylnicotinate + phosphate | intracellular | 3.1.3.5 | Cpsi_5121 | -
Nicotinamide ribonucleotide phosphohydrolase | H2O + beta-nicotinamide D-ribonucleotide ⇌ beta-nicotinamide D-riboside + phosphate | intracellular | 3.1.3.5 | Cpsi_5121 | -